Sterol Biosynthesis in an organism or community that the file does not name
Subsystem of SRR9206468.asm1 (Gibbons-Lab/2021_microbiome_course_data), a genome-scale metabolic model of an organism or community that the file does not name. It holds 4 reactions and 1 gene.
The model file names no subsystems; reactions are grouped by the subsystem or pathway that their identifiers have in BiGG, VMH, KEGG or MetaCyc, so a group may be only a fragment of its pathway.

reaction | equation | compartment | EC | gene rule | PMID
Hydroxymethylglutaryl CoA reductase | Coenzyme A + R Mevalonate + 2 Nicotinamide adenine dinucleotide phosphate ⇌ 2 H+ + Hydroxymethylglutaryl CoA + 2 Nicotinamide adenine dinucleotide phosphate - reduced | cytosol | 1.1.1.34 | - | -
Mevalonate kinase  atp | ATP + R Mevalonate → R 5 Phosphomevalonate + ADP + H+ | cytosol | 2.7.1.36 | k141_123_31 | -
Phosphomevalonate kinase | R 5 Phosphomevalonate + ATP → R 5 Diphosphomevalonate + ADP | cytosol | 2.7.4.2 | - | -
Diphosphomevalonate decarboxylase | R 5 Diphosphomevalonate + ATP → ADP + CO2 + Isopentenyl diphosphate + Phosphate | cytosol | 4.1.1.33 | - | -